One subsystem of 1828555.0 (lanl/friendlyNets), a genome-scale metabolic model of Butyricicoccus sp. N15.MGS-46: 3 reactions and 3 genes.
The model file names no subsystems; reactions are grouped by the subsystem or pathway that their identifiers have in BiGG, VMH, KEGG or MetaCyc, so a group may be only a fragment of its pathway.

1. alanine racemase, EC 5.1.1.1
   L-Alanine <=> D-Alanine  (cytosol)
   Genes: WP_117555035.1

2. D-Alanine:2-oxoglutarate aminotransferase, EC 2.6.1.21
   D-Alanine + 2-Oxoglutarate <=> D-Glutamate + Pyruvate  (cytosol)
   Genes: WP_118361674.1

3. D-AlanineD-Alanine ligase (ADP-forming), EC 6.3.2.4
   ATP + 2 D-Alanine => ADP + Phosphate + H+ + Ala-Ala  (cytosol)
   Genes: WP_118480915.1

Genes: WP_118361674.1, WP_117555035.1, WP_118480915.1

Subsystem: D-Alanine metabolism